Carbon fixation pathways in prokaryotes in Sulfolobus islandicus (strain M.16.4 / Kamchatka #3)
Subsystem of Path2Models BMID000000141507, a genome-scale metabolic model of Sulfolobus islandicus (strain M.16.4 / Kamchatka #3). It holds 38 reactions and 100 genes.
The model assigns no subsystems; reactions are grouped by the KEGG pathway of their KEGG reaction, so a group may be only a fragment of its pathway. Arrows are two-way because the pipeline did not curate directions.

- ADP + phosphate + succinyl-CoA(5-) ⇌ CoA + succinate(2-) + ATP in the intracellular. Succinate:CoA ligase (ADP-forming) (EC 6.2.1.4, 6.2.1.5), encoded by M164_RS01450 [M164_0293] or sucD [M164_0294].
- H(+) + succinate(2-) + FAD ⇌ H(+) + FADH2 + fumarate(2-) in the intracellular. Succinate:(acceptor) oxidoreductase (EC 1.3.5.1, 1.3.99.1), encoded by M164_RS00860 [M164_0174] or M164_RS00865 [M164_0175] or M164_RS00870 [M164_0176].
- H2O + fumarate(2-) ⇌ (S)-malate in the intracellular. (S)-malate hydro-lyase (fumarate-forming) (EC 4.2.1.2), encoded by M164_RS05565 [M164_1136] or MetaCyc_GI01_1156_MONOMER.
- H(+) + NADH(2-) + oxaloacetate ⇌ NAD(+) + (S)-malate in the intracellular. (S)-malate:NAD+ oxidoreductase (EC 1.1.1.299, 1.1.1.37, 1.1.1.38), encoded by M164_RS13530 [M164_2710] or MetaCyc_GI01_1625_MONOMER.
- succinyl-CoA(5-) + (S)-malate ⇌ (S)-malyl-CoA + succinate(2-) in the intracellular. succinyl-CoA:malate CoA-transferase (EC 2.8.3.-), encoded by M164_RS01450 [M164_0293] or sucD [M164_0294].
- H(+) + NADH(2-) + acetoacetyl-CoA(4-) ⇌ (S)-3-hydroxybutanoyl-CoA(4-) + NAD(+) in the intracellular. (S)-3-Hydroxybutanoyl-CoA:NAD+ oxidoreductase (EC 1.1.1.157, 1.1.1.211, 1.1.1.35), encoded by M164_RS01580 [M164_0319] or M164_RS11830 [M164_2364] or M164_RS12200 [M164_2442].
- H2O + crotonoyl-CoA(4-) ⇌ (S)-3-hydroxybutanoyl-CoA(4-) in the intracellular. (S)-3-Hydroxybutanoyl-CoA hydro-lyase (EC 4.2.1.-, 4.2.1.116, 4.2.1.17, 4.2.1.55), encoded by M164_RS01580 [M164_0319] or MetaCyc_GI01_436_MONOMER or MetaCyc_GI01_786_MONOMER or MetaCyc_GI01_889_MONOMER or MetaCyc_GI01_1522_MONOMER or MetaCyc_GI01_2153_MONOMER or MetaCyc_GI01_2763_MONOMER or MetaCyc_GI01_2764_MONOMER.
- H(+) + NADH(2-) + (6R)-5,10-methylenetetrahydrofolate ⇌ 5-methyltetrahydrofolate(2-) + NAD(+) in the intracellular. 5-methyltetrahydrofolate:NAD+ oxidoreductase (EC 1.5.1.20), no gene assigned.
- H2O + cis-aconitate(3-) ⇌ isocitrate(3-) in the intracellular. isocitrate hydro-lyase (cis-aconitate-forming) (EC 4.2.1.3), encoded by acnA [M164_1121].
- CO(2) + 2-oxoglutarate + NADPH ⇌ NADP(+) + isocitrate(3-) in the intracellular. Isocitrate:NADP+ oxidoreductase (decarboxylating) (EC 1.1.1.42), encoded by M164_RS13885 [M164_2781].
- H(+) + malonyl-CoA(5-) + NADPH ⇌ CoA + 3-oxopropanoate + NADP(+) in the intracellular. 3-oxopropanoate:NADP+ oxidoreductase (CoA-malonylating) (EC 1.2.1.-, 1.2.1.18, 1.2.1.75), encoded by M164_RS02000 [M164_0410] or asd [M164_2777].
- H(+) + 3-oxopropanoate + NADPH ⇌ NADP(+) + 3-hydroxypropanoate in the intracellular. 3-hydroxypropionate:NADP+ oxidoreductase (EC 1.1.1.-, 1.1.1.298), encoded by M164_RS07375 [M164_1487] or MetaCyc_GI01_310_MONOMER.
- diphosphate(3-) + 3-hydroxypropanoyl-CoA(4-) + AMP ⇌ CoA + ATP + 3-hydroxypropanoate in the intracellular. 3-hydroxypropionate:CoA ligase (AMP-forming) (EC 6.2.1.36), encoded by acs [M164_2161] or MetaCyc_GI01_2525_MONOMER.
- H(+) + NADPH + succinyl-CoA(5-) ⇌ CoA + 4-oxobutanoate + NADP(+) in the intracellular. succinate-semialdehyde:NADP+ oxidoreductase (CoA-acylating) (EC 1.2.1.76), encoded by M164_RS05030 [M164_1027].
- H(+) + 4-oxobutanoate + NADPH ⇌ NADP(+) + 4-hydroxybutyrate in the intracellular. R09281 (EC 1.1.1.-, 1.1.1.19, 1.1.1.n11, 1.2.1.-), encoded by M164_RS08350 [M164_1679] or MetaCyc_GI01_2523_MONOMER.
- diphosphate(3-) + AMP + 4-hydroxybutyryl-CoA(4-) ⇌ CoA + ATP + 4-hydroxybutyrate in the intracellular. 4-hydroxybutyrate:CoA ligase (AMP-forming) (EC 6.2.1.-), encoded by M164_RS02660 [M164_0543] or MetaCyc_GI01_555_MONOMER.
- H(+) + NADPH + acryloyl-CoA(4-) ⇌ NADP(+) + propionyl-CoA(4-) in the intracellular. propanoyl-CoA:NADP+ 2-oxidoreductase (EC 1.3.1.-, 1.3.1.84), encoded by M164_RS06765 [M164_1370].
- formate + NADP(+) ⇌ CO(2) + NADPH in the intracellular. formate:NADP+ oxidoreductase (EC 1.2.1.2, 1.2.1.43), encoded by M164_RS05805 [M164_1182] or fdhF [M164_2471] or MetaCyc_GI01_2557_MONOMER.
- H(+) + CO(2) + reduced ferredoxin + acetyl-CoA(4-) ⇌ CoA + oxidized ferredoxin + pyruvate in the intracellular. pyruvate:ferredoxin 2-oxidoreductase (CoA-acetylating) (EC 1.2.7.-, 1.2.7.1), encoded by M164_RS01795 [M164_0364] or M164_RS01800 [M164_0365] or M164_RS01930 [M164_0395] or M164_RS01935 [M164_0396] or M164_RS01940 [M164_0397] or M164_RS01945 [M164_0398] or M164_RS12735 [M164_2550] or M164_RS12740 [M164_2551] or M164_RS12745 [M164_2552] or porB [M164_2553] or M164_RS01805 [M164_2843] or M164_RS04230 [M164_0857] or M164_RS04235 [M164_0858] or M164_RS04240 [M164_0859] or M164_RS04250 [M164_0861] or M164_RS05360 [M164_1095] or M164_RS12610 [M164_2524] or M164_RS13620 [M164_2728] or MetaCyc_GI01_401_MONOMER or MetaCyc_GI01_402_MONOMER or MetaCyc_GI01_2638_MONOMER or MetaCyc_GI01_2639_MONOMER or MetaCyc_GI01_2641_MONOMER.
- 2 H(+) + CO(2) + 2 reduced ferredoxin + succinyl-CoA(5-) ⇌ CoA + 2 oxidized ferredoxin + 2-oxoglutarate in the intracellular. 2-oxoglutarate:ferredoxin oxidoreductase (decarboxylating) (EC 1.2.7.3), encoded by M164_RS12385 [M164_2478] or M164_RS12390 [M164_2479] or M164_RS04230 [M164_0857] or M164_RS05360 [M164_1095] or M164_RS13620 [M164_2728].
- H2O + pyruvate + ATP ⇌ 2 H(+) + AMP + phosphoenolpyruvate + phosphate in the intracellular. ATP:pyruvate,water phosphotransferase (EC 2.7.9.2), encoded by ppsA [M164_1318] or pyk [M164_1226] or MetaCyc_GI01_1350_MONOMER or MetaCyc_GI01_2560_MONOMER.
- H(+) + oxaloacetate + phosphate ⇌ CO(2) + H2O + phosphoenolpyruvate in the intracellular. phosphate:oxaloacetate carboxy-lyase (adding phosphate;phosphoenolpyruvate-forming) (EC 4.1.1.31), encoded by ppcA [M164_0069] or M164_RS02115 [M164_0433].
- pyruvate + ATP + bicarbonate ⇌ H(+) + oxaloacetate + ADP + phosphate in the intracellular. Pyruvate:carbon-dioxide ligase (ADP-forming) (EC 6.4.1.1), encoded by MetaCyc_GI01_274_MONOMER.
- CoA + citrate + ATP ⇌ acetyl-CoA(4-) + oxaloacetate + ADP + phosphate in the intracellular. acetyl-CoA:oxaloacetate C-acetyltransferase [(pro-S)-carboxymethyl-forming, ADP-phosphorylating] (EC 2.3.3.8, 4.1.3.6), encoded by gltA [M164_2706] or M164_RS02325 [M164_0478] or MetaCyc_GI01_296_MONOMER.
- diphosphate(3-) + AMP + acetyl-CoA(4-) ⇌ CoA + acetate + ATP in the intracellular. Acetate:CoA ligase (AMP-forming) (EC 6.2.1.1), encoded by M164_RS00165 [M164_0033] or M164_RS03375 [M164_0687] or M164_RS03430 [M164_0697] or M164_RS03475 [M164_0708] or M164_RS03600 [M164_0732] or M164_RS04120 [M164_0835] or M164_RS04290 [M164_0869] or acs [M164_2450] or MetaCyc_GI01_875_MONOMER or MetaCyc_GI01_2536_MONOMER.
- CoA + acetoacetyl-CoA(4-) ⇌ 2 acetyl-CoA(4-) in the intracellular. Acetyl-CoA:acetyl-CoA C-acetyltransferase (EC 2.3.1.16, 2.3.1.9), encoded by M164_RS00950 [M164_0192] or M164_RS01510 [M164_0305] or M164_RS03460 [M164_0705] or M164_RS03465 [M164_0706] or M164_RS04175 [M164_0846] or M164_RS12190 [M164_2440] or M164_RS13335 [M164_2672].
- H(+) + malonyl-CoA(5-) + ADP + phosphate ⇌ acetyl-CoA(4-) + ATP + bicarbonate in the intracellular. Acetyl-CoA:carbon-dioxide ligase (ADP-forming) (EC 6.4.1.2), encoded by M164_RS01340 [M164_0270] or M164_RS01345 [M164_0271] or M164_RS01350 [M164_0272].
- H(+) + (S)-methylmalonyl-CoA(5-) + ADP + phosphate ⇌ ATP + bicarbonate + propionyl-CoA(4-) in the intracellular. Propanoyl-CoA:carbon-dioxide ligase (ADP-forming) (EC 6.4.1.3), encoded by M164_RS01340 [M164_0270] or M164_RS01345 [M164_0271] or M164_RS01350 [M164_0272].
- acetyl-CoA(4-) + oxaloacetate ⇌ (3S)-citryl-CoA(6-) in the intracellular. (3S)-citryl-CoA oxaloacetate-lyase (acetyl-CoA-forming) (EC 4.1.3.34), encoded by MetaCyc_GI01_483_MONOMER.
- (6R)-5,10-methylenetetrahydrofolate + NADP(+) ⇌ (6R)-5,10-methenyltetrahydrofolate + NADPH in the intracellular. 5,10-methylenetetrahydrofolate:NADP+ oxidoreductase (EC 1.5.1.5), no gene assigned.
- H2O + (6R)-5,10-methenyltetrahydrofolate ⇌ H(+) + 10-formyltetrahydrofolate(2-) in the intracellular. 5,10-Methenyltetrahydrofolate 5-hydrolase (decyclizing) (EC 3.5.4.9, 6.3.4.3), no gene assigned.
- ATP + formate + (6S)-5,6,7,8-tetrahydrofolate ⇌ 10-formyltetrahydrofolate(2-) + ADP + phosphate in the intracellular. Formate:tetrahydrofolate ligase (ADP-forming) (EC 3.5.4.9, 6.3.4.3), encoded by purT [M164_2094].
- H2O + cis-aconitate(3-) ⇌ citrate in the intracellular. citrate hydro-lyase (cis-aconitate-forming) (EC 4.2.1.3, 4.2.1.4), encoded by acnA [M164_1121] or MetaCyc_GI01_1141_MONOMER.
- succinyl-CoA(5-) ⇌ (R)-methylmalonyl-CoA(5-) in the intracellular. (R)-Methylmalonyl-CoA CoA-carbonylmutase (EC 5.4.99.2), encoded by M164_RS00375 [M164_0076] or M164_RS01155 [M164_0234].
- (R)-methylmalonyl-CoA(5-) ⇌ (S)-methylmalonyl-CoA(5-) in the intracellular. Methylmalonyl-CoA epimerase (EC 5.1.99.1), encoded by mce [M164_0235].
- crotonoyl-CoA(4-) ⇌ vinylacetyl-CoA(4-) in the intracellular. Vinylacetyl-CoA delta3-delta2-isomerase (EC 5.3.3.3), encoded by M164_RS12830 [M164_2569] or MetaCyc_GI01_313_MONOMER or MetaCyc_GI01_2658_MONOMER.
- H2O + vinylacetyl-CoA(4-) ⇌ 4-hydroxybutyryl-CoA(4-) in the intracellular. 4-hydroxybutanoyl-CoA hydro-lyase (EC 4.2.1.120), encoded by M164_RS12830 [M164_2569] or MetaCyc_GI01_2658_MONOMER.
- H2O + acryloyl-CoA(4-) ⇌ 3-hydroxypropanoyl-CoA(4-) in the intracellular. 3-Hydroxypropionyl-CoA hydro-lyase (EC 4.2.1.116, 4.2.1.17), encoded by M164_RS07335 [M164_1479] or MetaCyc_GI01_1522_MONOMER.

Genes: M164_RS01795, M164_RS01800, M164_RS01930, M164_RS01935, M164_RS01940, M164_RS01945, M164_RS12735, M164_RS12740, M164_RS12745, porB, M164_RS01805, M164_RS04230, M164_RS04235, M164_RS04240, M164_RS04250, M164_RS05360, M164_RS12610, M164_RS13620, MetaCyc_GI01_401_MONOMER, MetaCyc_GI01_402_MONOMER, MetaCyc_GI01_2638_MONOMER, MetaCyc_GI01_2639_MONOMER, MetaCyc_GI01_2641_MONOMER, M164_RS00165, M164_RS03375, M164_RS03430, M164_RS03475, M164_RS03600, M164_RS04120, M164_RS04290, acs, MetaCyc_GI01_875_MONOMER, MetaCyc_GI01_2536_MONOMER, M164_RS12385, M164_RS12390, M164_RS01450, sucD, M164_RS05565, MetaCyc_GI01_1156_MONOMER, acnA, MetaCyc_GI01_1141_MONOMER, M164_RS13530, MetaCyc_GI01_1625_MONOMER, M164_RS00950, M164_RS01510, M164_RS03460, M164_RS03465, M164_RS04175, M164_RS12190, M164_RS13335, M164_RS00375, M164_RS01155, mce, M164_RS01340, M164_RS01345, M164_RS01350, M164_RS13885, ppcA, M164_RS02115, ppsA, pyk, MetaCyc_GI01_1350_MONOMER, MetaCyc_GI01_2560_MONOMER, M164_RS02000, asd, M164_RS12830, MetaCyc_GI01_313_MONOMER, MetaCyc_GI01_2658_MONOMER, M164_RS00860, M164_RS00865, M164_RS00870, M164_RS05030, M164_RS08350, MetaCyc_GI01_2523_MONOMER, M164_RS02660, MetaCyc_GI01_555_MONOMER, M164_RS01580, MetaCyc_GI01_436_MONOMER, MetaCyc_GI01_786_MONOMER, MetaCyc_GI01_889_MONOMER, MetaCyc_GI01_1522_MONOMER, MetaCyc_GI01_2153_MONOMER, MetaCyc_GI01_2763_MONOMER, MetaCyc_GI01_2764_MONOMER, M164_RS11830, M164_RS12200, M164_RS07375, MetaCyc_GI01_310_MONOMER, MetaCyc_GI01_2525_MONOMER, M164_RS07335, M164_RS06765, purT, gltA, M164_RS02325, MetaCyc_GI01_296_MONOMER, M164_RS05805, fdhF, MetaCyc_GI01_2557_MONOMER, MetaCyc_GI01_274_MONOMER, MetaCyc_GI01_483_MONOMER